MetaCyc:L-valine biosynthesis in Arabidopsis thaliana
Subsystem of Model Exported from COBRA Toolbox (emilpaulitz/PCM), a genome-scale metabolic model of Arabidopsis thaliana. It holds 5 reactions and 24 genes.

1. L-Valine:2-oxoglutarate aminotransferase, EC 2.6.1.42
   alpha-Ketoglutarate, 2-Oxoglutarate + L-Valine <-> Glutamate + 3-Methyl-2-oxobutanoate  (chloroplast)
   Genes: CFC21_002162 or CFC21_011835 or CFC21_018425 or CFC21_024867 or CFC21_059583 or CFC21_063619 or CFC21_069138

2. (R)-2,3-Dihydroxy-3-methylbutanoate hydro-lyase, EC 4.2.1.9
   (R)-2,3-dihydroxy-3-methylbutanoate <-> H2O, water + 3-Methyl-2-oxobutanoate  (chloroplast)
   Genes: CFC21_097837 or CFC21_102828 or CFC21_109219 or lcl_CM022229.1_prot_KAF7095730.1_3382 or lcl_CM022230.1_prot_KAF7101505.1_2309 or lcl_CM022230.1_prot_KAF7101506.1_2308 or lcl_CM022231.1_prot_KAF7108832.1_3419

3. pyruvate:pyruvate acetaldehydetransferase (decarboxylating);, EC 2.2.1.6
   2 Pyruvate + H+, proton -> CO2, carbon dioxide + 2-Acetolactate  (chloroplast)
   Genes: CFC21_084286 or CFC21_089060 or CFC21_093487

4. 2,3-Dihydroxy-3-methylbutanoate:NADP+ oxidoreductase (isomerizing), EC 1.1.1.86
   NADPH + H+, proton + 2-Acetolactate <-> NADP+ + (R)-2,3-dihydroxy-3-methylbutanoate  (chloroplast)
   Genes: CFC21_004241 or CFC21_009173 or CFC21_013929 or lcl_CM022211.1_prot_KAF6986498.1_5111 or lcl_CM022212.1_prot_KAF6992152.1_5409 or lcl_CM022213.1_prot_KAF6997741.1_5264 or lcl_CM022213.1_prot_KAF6997742.1_5263

5. (R)-2,3-dihydroxy-3-methylbutanoate:NADP+ oxidoreductase (isomerizing), EC 1.1.1.86
   NADP+ + (R)-2,3-dihydroxy-3-methylbutanoate <-> NADPH + H+, proton + 2-Acetolactate  (chloroplast)
   Genes: CFC21_004241 or CFC21_009173 or CFC21_013929 or lcl_CM022211.1_prot_KAF6986498.1_5111 or lcl_CM022212.1_prot_KAF6992152.1_5409 or lcl_CM022213.1_prot_KAF6997741.1_5264 or lcl_CM022213.1_prot_KAF6997742.1_5263